One subsystem of Salmonella typhimurium LT2 SEED model (ModelSEED/ProjectNotebooks), a genome-scale metabolic model of Salmonella enterica subsp. enterica serovar Typhimurium str. LT2: 4 reactions and 7 genes.

1. ATP:acetate phosphotransferase, EC 2.7.2.1
   ATP + Acetate + H+ ⇌ ADP + Acetylphosphate  (cytosol)
   Genes: peg.2260 or peg.3132

2. Ethanol:NAD+ oxidoreductase, EC 1.1.1.1
   NAD + Ethanol ⇌ NADH + H+ + Acetaldehyde  (cytosol)
   Genes: peg.1516 or peg.1693 or peg.3263 or peg.4314

3. acetaldehyde:NAD+ oxidoreductase (CoA-acetylating), EC 1.2.1.10
   NAD + CoA + Acetaldehyde ⇌ NADH + Acetyl-CoA + H+  (cytosol)
   Genes: peg.1693

4. Orthophosphate:oxaloacetate carboxyl-lyase (phosphorylating), EC 4.1.1.31
   Phosphate + Oxaloacetate + 2 H+ ⇌ H2O + CO2 + Phosphoenolpyruvate  (cytosol)
   Genes: peg.3972

Subsystem: Fermentations: Mixed acid